Bacteroides sp. 3_1_23 (cgj-tang/MAMBO_MCMC_run): Peptide metabolism
Organism: Bacteroides sp.
15 reactions and 4 genes.
The model file names no subsystems; reactions are grouped by the subsystem or pathway that their identifiers have in BiGG, VMH, KEGG or MetaCyc, so a group may be only a fragment of its pathway.

- L-alanyl-L-aspartate + H2O <-> L-alanine + L-aspartate(1-) in the cytosol. Hydrolysis of L-alanyl-L-aspartate (EC 3.4.11.23), encoded by 0000000.0.peg.1584 or 0000000.0.peg.4204 or 0000000.0.peg.642 or 0000000.0.peg.764.
- L-alanyl-L-glutamine + H2O <-> L-alanine + L-glutamine in the cytosol. Hydrolysis of L-alanyl-L-glutamine (EC 3.4.11.23), encoded by 0000000.0.peg.1584 or 0000000.0.peg.4204 or 0000000.0.peg.642 or 0000000.0.peg.764.
- L-alanyl-L-glutamate + H2O <-> L-alanine + L-glutamate(1-) in the cytosol. Hydrolysis of L-alanyl-L-glutamate (EC 3.4.11.23), encoded by 0000000.0.peg.1584 or 0000000.0.peg.4204 or 0000000.0.peg.642 or 0000000.0.peg.764.
- L-alanylglycine + H2O <-> L-alanine + Glycine in the cytosol. Hydrolysis of L-alanylglycine (EC 3.4.11.23), encoded by 0000000.0.peg.1584 or 0000000.0.peg.4204 or 0000000.0.peg.642 or 0000000.0.peg.764.
- L-alanyl-L-histidine + H2O <-> L-alanine + L-histidine in the cytosol. Hydrolysis of L-alanyl-L-histidine (EC 3.4.11.23), encoded by 0000000.0.peg.1584 or 0000000.0.peg.4204 or 0000000.0.peg.642 or 0000000.0.peg.764.
- L-alanyl-L-leucine + H2O <-> L-alanine + L-leucine in the cytosol. Hydrolysis of L-alanyl-L-leucine (EC 3.4.11.23), encoded by 0000000.0.peg.1584 or 0000000.0.peg.4204 or 0000000.0.peg.642 or 0000000.0.peg.764.
- L-alanyl-L-threonine + H2O <-> L-alanine + L-threonine in the cytosol. Hydrolysis of L-alanyl-L-threonine (EC 3.4.11.23), encoded by 0000000.0.peg.1584 or 0000000.0.peg.4204 or 0000000.0.peg.642 or 0000000.0.peg.764.
- H2O + L-methionyl-L-alanine <-> L-alanine + L-methionine in the cytosol. Hydrolysis of L-methionyl-L-alanine (EC 3.4.11.23), encoded by 0000000.0.peg.1584 or 0000000.0.peg.4204 or 0000000.0.peg.642 or 0000000.0.peg.764.
- Glycyl-L-methionine + H2O <-> Glycine + L-methionine in the cytosol. Hydrolysis of Glycyl-L-methionine (EC 3.4.11.23), encoded by 0000000.0.peg.1584 or 0000000.0.peg.4204 or 0000000.0.peg.642 or 0000000.0.peg.764.
- Glycyl-L-asparagine + H2O <-> L-asparagine + Glycine in the cytosol. Hydrolysis of Glycyl-L-asparagine (EC 3.4.11.23), encoded by 0000000.0.peg.1584 or 0000000.0.peg.4204 or 0000000.0.peg.642 or 0000000.0.peg.764.
- Glycyl-L-aspartate + H2O <-> L-aspartate(1-) + Glycine in the cytosol. Hydrolysis of Glycyl-L-aspartate (EC 3.4.11.23), encoded by 0000000.0.peg.1584 or 0000000.0.peg.4204 or 0000000.0.peg.642 or 0000000.0.peg.764.
- Glycyl-L-glutamine + H2O <-> L-glutamine + Glycine in the cytosol. Hydrolysis of Glycyl-L-glutamine (EC 3.4.11.23), encoded by 0000000.0.peg.1584 or 0000000.0.peg.4204 or 0000000.0.peg.642 or 0000000.0.peg.764.
- Glycyl-L-glutamate + H2O <-> L-glutamate(1-) + Glycine in the cytosol. Hydrolysis of Glycyl-L-glutamate (EC 3.4.11.23), encoded by 0000000.0.peg.1584 or 0000000.0.peg.4204 or 0000000.0.peg.642 or 0000000.0.peg.764.
- Glycyl-L-tyrosine + H2O <-> Glycine + L-tyrosine in the cytosol. Hydrolysis of Glycyl-L-tyrosine (EC 3.4.11.23), encoded by 0000000.0.peg.1584 or 0000000.0.peg.4204 or 0000000.0.peg.642 or 0000000.0.peg.764.
- Gly-Cys + H2O -> L-cysteine + Glycine in the cytosol. Gly-Cys aminopeptidase, encoded by 0000000.0.peg.1584 or 0000000.0.peg.4204 or 0000000.0.peg.642 or 0000000.0.peg.764.

Genes: 0000000.0.peg.1584, 0000000.0.peg.4204, 0000000.0.peg.642, 0000000.0.peg.764